One subsystem of AGORA2 Helicobacter pylori NQ392, a genome-scale metabolic model of Helicobacter pylori NQ392, version 2.01: 3 reactions and 7 genes.
Reactions are grouped by the subsystem they have in other AGORA2 strains.

- 4-Aminobutanal + Water + Nicotinamide adenine dinucleotide → 4-Aminobutanoate + 2 proton + Nicotinamide adenine dinucleotide - reduced in the cytoplasm. Aminobutyraldehyde Dehydrogenase (EC 1.2.1.-, 1.2.1.19, 1.2.1.3), encoded by HPNQ392_RS03375 or WP_000860948.1. Rhea 19108; KEGG R02549; MetaNetX MNXR95191.
- L-aspartate + proton → beta-alanine + Carbon dioxide in the cytoplasm. Aspartate 1-Decarboxylase (EC 4.1.1.11, 4.1.1.15), encoded by WP_000142248.1 or HPNQ392_RS01405 or HPNQ392_RS00920 or WP_001158593.1. Rhea 19500; KEGG R00489; MetaNetX MNXR96077.
- Anserine + Water ⇌ 3-Methylhistidine + beta-alanine in the cytoplasm. beta-Alanyl-N(pai)-methyl-L-histidine hydrolase, encoded by HPNQ392_RS04710.

Subsystem: Beta-alanine metabolism